# Phosphatidylcholine/Phosphatidylethanolamine Biosynthesis PC(18:2(9Z,12Z)/18:3(9Z,12Z,15Z)) | PE(18:2(9Z,12Z)/18:3(9Z,12Z,15Z)) (SMP0100342, PW101370)

Organism: Drosophila melanogaster
Category: Metabolite Pathway / Metabolic

## Description
Phosphatidylcholines (PC) are a class of phospholipids that incorporate a phosphocholine headgroup into a diacylglycerol backbone. They are the most abundant phospholipid in eukaryotic cell membranes and has both structural and signalling roles. In eukaryotes, there exist two phosphatidylcholine biosynthesis pathways: the Kennedy pathway and the methylation pathway. The Kennedy pathway begins with the direct phosphorylation of free choline into phosphocholine followed by conversion into CDP-choline and subsequently phosphatidylcholine. It is the major synthesis route in animals. In the visualization, all enzymes that are dark green in colour are membrane-localized. The first reaction of the Kennedy pathway involves the cytosol-localized enzyme choline/ethanolamine kinase catalyzing the conversion of choline into phosphocholine. Second, choline-phosphate cytidylyltransferase, localized to the endoplasmic reticulum membrane, catalyzes the conversion of phosphocholine to CDP-choline. Last, choline/ethanolaminephosphotransferase catalyzes phosphatidylcholine biosynthesis from CDP-choline. A parallel Kennedy pathway forms phosphatidylethanolamine from ethanolamine. Phosphatidylethanolamines (PE) are a class of phospholipids that incorporate a phosphoric acid headgroup into a diacylglycerol backbone. They are the second most abundant phospholipid in eukaryotic cell membranes, and contrary to phosphatidylcholine, they are concentrated with phosphatidylserine in the cell membrane's inner leaflet. Phosphatidylethanolamine is also synthesized from phosphatidylserine at the mitochondrial inner membrane by phosphatidylserine decarboxylase. Phosphatidylserine, itself, is synthesized using a base-exchange reaction with phosphatidylcholine. This reaction is catalyzed by phosphatidylserine synthase which is located in the endoplasmic reticulum membrane.

## Proteins
CG4825, isoform A (Pss, Q9VPD3); Ethanolamine kinase (eas, P54352); CG2201, isoform E (CG2201, Q2PDP3); Phosphatidylserine decarboxylase proenzyme, mitochondrial (Pisd, Q9VCE0); CTP:phosphocholine cytidylyltransferase 1, isoform A (Pcyt1, Q7K4C7); Phosphoethanolamine cytidylyltransferase, isoform D (Pect, Q86PD6); Bb in a boxcar, isoform B (bbc, A1Z9E0)

## Metabolites
Adenosine diphosphate; Adenosine triphosphate; CDP-Choline; CDP-Ethanolamine; Carbon dioxide; Choline; Cytidine monophosphate; Cytidine triphosphate; DG(18:2(9Z,12Z)/18:3(9Z,12Z,15Z)/0:0); Ethanolamine; Hydrogen Ion; L-Serine; O-Phosphoethanolamine; PC(18:2(9Z,12Z)/18:3(9Z,12Z,15Z)); PE(18:2(9Z,12Z)/18:3(9Z,12Z,15Z)); PS(18:2(9Z,12Z)/18:3(9Z,12Z,15Z)); Phosphorylcholine; Pyrophosphate

## Reactions and transport
1. Ethanolamine + Adenosine triphosphate => Adenosine diphosphate + Hydrogen Ion + O-Phosphoethanolamine; catalysed by Ethanolamine kinase (eas)
2. Cytidine triphosphate + O-Phosphoethanolamine => CDP-Ethanolamine + Pyrophosphate; catalysed by Phosphoethanolamine cytidylyltransferase, isoform D (Pect); EC 2.7.7.14
3. CDP-Ethanolamine + DG(18:2(9Z,12Z)/18:3(9Z,12Z,15Z)/0:0) => Cytidine monophosphate + PE(18:2(9Z,12Z)/18:3(9Z,12Z,15Z)); catalysed by Bb in a boxcar, isoform B (bbc)
4. Transport: PE(18:2(9Z,12Z)/18:3(9Z,12Z,15Z)) [Endoplasmic Reticulum Membrane] => PE(18:2(9Z,12Z)/18:3(9Z,12Z,15Z)) [Mitochondrial Inner Membrane]
5. Transport: PS(18:2(9Z,12Z)/18:3(9Z,12Z,15Z)) [Endoplasmic Reticulum Membrane] => PS(18:2(9Z,12Z)/18:3(9Z,12Z,15Z)) [Mitochondrial Inner Membrane]
6. PS(18:2(9Z,12Z)/18:3(9Z,12Z,15Z)) => PE(18:2(9Z,12Z)/18:3(9Z,12Z,15Z)) + Carbon dioxide; catalysed by Phosphatidylserine decarboxylase proenzyme, mitochondrial (Pisd)
7. PC(18:2(9Z,12Z)/18:3(9Z,12Z,15Z)) + L-Serine => PS(18:2(9Z,12Z)/18:3(9Z,12Z,15Z)) + Choline; catalysed by CG4825, isoform A (Pss); EC 2.7.8.-
8. Choline + Adenosine triphosphate => Adenosine diphosphate + Phosphorylcholine; catalysed by CG2201, isoform E (CG2201)
9. Cytidine triphosphate + Phosphorylcholine => CDP-Choline + Pyrophosphate; catalysed by CTP:phosphocholine cytidylyltransferase 1, isoform A (Pcyt1); EC 2.7.7.15
10. DG(18:2(9Z,12Z)/18:3(9Z,12Z,15Z)/0:0) + CDP-Choline => Cytidine monophosphate + Hydrogen Ion + PC(18:2(9Z,12Z)/18:3(9Z,12Z,15Z)); catalysed by Bb in a boxcar, isoform B (bbc)

## References
PMID 21676256, PMID 10731132, PMID 12537568, PMID 12537572, PMID 7923374